actyl-coenzyme A synthesis in Arabidopsis thaliana
Subsystem of ArabidopsisCoreModel (emilpaulitz/PCM), a genome-scale metabolic model of Arabidopsis thaliana. It holds 8 reactions and 6 genes.

1. ATP-Cit lyase (arm) (arm_ATPCitL_c)
   Adenosine triphosphate + Citrate + Coenzyme A -> pmet_ATPCitL  (cytosol)
   Genes: (ACLA-1 [AT1G10670] and ACLB-1 [AT3G06650]) or (ACLA-2 [AT1G60810] and ACLB-1 [AT3G06650]) or (ACLA-3 [AT1G09430] and ACLB-1 [AT3G06650]) or (ACLA-1 [AT1G10670] and ACLB-2 [AT5G49460]) or (ACLA-2 [AT1G60810] and ACLB-2 [AT5G49460]) or (ACLA-3 [AT1G09430] and ACLB-2 [AT5G49460])

2. ATP-Cit lyase (No1) (ATPCitL_cNo1)
   pmet_ATPCitL + 1.5461e-06 prot_Q9C522 + 1.5461e-06 prot_Q9SGY2 -> Adenosine diphosphate + Orthophosphate + Oxaloacetate + Acetyl-Coenzyme A  (cytosol)
   Genes: ACLA-1 [AT1G10670] and ACLB-1 [AT3G06650]

3. ATP-Cit lyase (No2) (ATPCitL_cNo2)
   pmet_ATPCitL + 1.5461e-06 prot_Q9C522 + 1.5461e-06 prot_O22718 -> Adenosine diphosphate + Orthophosphate + Oxaloacetate + Acetyl-Coenzyme A  (cytosol)
   Genes: ACLA-2 [AT1G60810] and ACLB-1 [AT3G06650]

4. ATP-Cit lyase (No3) (ATPCitL_cNo3)
   pmet_ATPCitL + 1.5461e-06 prot_Q9C522 + 1.5461e-06 prot_O80526 -> Adenosine diphosphate + Orthophosphate + Oxaloacetate + Acetyl-Coenzyme A  (cytosol)
   Genes: ACLA-3 [AT1G09430] and ACLB-1 [AT3G06650]

5. ATP-Cit lyase (No4) (ATPCitL_cNo4)
   pmet_ATPCitL + 1.5461e-06 prot_Q9SGY2 + 1.5461e-06 prot_Q9FGX1 -> Adenosine diphosphate + Orthophosphate + Oxaloacetate + Acetyl-Coenzyme A  (cytosol)
   Genes: ACLA-1 [AT1G10670] and ACLB-2 [AT5G49460]

6. ATP-Cit lyase (No5) (ATPCitL_cNo5)
   pmet_ATPCitL + 1.5461e-06 prot_O22718 + 1.5461e-06 prot_Q9FGX1 -> Adenosine diphosphate + Orthophosphate + Oxaloacetate + Acetyl-Coenzyme A  (cytosol)
   Genes: ACLA-2 [AT1G60810] and ACLB-2 [AT5G49460]

7. ATP-Cit lyase (No6) (ATPCitL_cNo6)
   pmet_ATPCitL + 1.5461e-06 prot_O80526 + 1.5461e-06 prot_Q9FGX1 -> Adenosine diphosphate + Orthophosphate + Oxaloacetate + Acetyl-Coenzyme A  (cytosol)
   Genes: ACLA-3 [AT1G09430] and ACLB-2 [AT5G49460]

8. A-CoA synthetase (No1) (ACoAS_hNo1)
   Adenosine triphosphate [chloroplast] + Coenzyme A [chloroplast] + Acetate [chloroplast] + 2.9551e-08 prot_B9DGD6 [cytosol] -> H+ [chloroplast] + Diphosphate [chloroplast] + Adenosine 5-phosphate [chloroplast] + Acetyl-Coenzyme A [chloroplast]
   Genes: ACS [AT5G36880]

Genes: ACLA-1, ACLB-1, ACLA-2, ACLA-3, ACLB-2, ACS